One subsystem of NT5072 (franciscozorrilla/melanie_screen_GEMs), a genome-scale metabolic model of an organism or community that the file does not name: 204 reactions and 9 genes (part 2 of 2).
The model file names no subsystems; reactions are grouped by the subsystem or pathway that their identifiers have in BiGG, VMH, KEGG or MetaCyc, so a group may be only a fragment of its pathway.

- 2-hexadec-9-enoyl-sn-glycerol 3-phosphate + H2O => Glycerol 3-phosphate + 2 H+ + Hexadecenoate (n-C16:1) in the cytosol. Lysophospholipase L2 (2-acylglycerophosphotidate, n-C16:1), no gene assigned.
- 2-Acyl-sn-glycero-3-phosphoethanolamine (n-C12:0) + H2O => Dodecanoate (n-C12:0) + Sn-Glycero-3-phosphoethanolamine + H+ in the cytosol. Lysophospholipase L2 (2-acylglycerophosphoethanolamine, n-C12:0), no gene assigned.
- Sn-Glycero-3-phosphoethanolamine + H2O => Ethanolamine + Glycerol 3-phosphate + H+ in the cytosol. Glycerophosphodiester phosphodiesterase (Glycerophosphoethanolamine) (EC 3.1.4.46), encoded by NZ_JVGP01000013_1_221.
- 2-Acyl-sn-glycero-3-phosphoethanolamine (n-C14:0) + H2O => Sn-Glycero-3-phosphoethanolamine + H+ + Tetradecanoate (n-C14:0) in the cytosol. Lysophospholipase L2 (2-acylglycerophosphoethanolamine, n-C14:0), no gene assigned.
- 2-Acyl-sn-glycero-3-phosphoethanolamine (n-C14:0) + ATP + Tetradecanoate (n-C14:0) => AMP + Phosphatidylethanolamine (ditetradecanoyl, n-C14:0) + Diphosphate in the cytosol. 2-acyl-glycerophospho-ethanolamine acyltransferase (n-C14:0), no gene assigned.
- 2-Acyl-sn-glycero-3-phosphoglycerol (n-C14:0) + ATP + Tetradecanoate (n-C14:0) => AMP + Phosphatidylglycerol (ditetradecanoyl, n-C14:0) + Diphosphate in the cytosol. 2-acyl-glycerophospho-glycerol acyltransferase (n-C14:0), no gene assigned.
- 2-Acyl-sn-glycero-3-phosphoethanolamine (n-C16:0) + H2O => Sn-Glycero-3-phosphoethanolamine + H+ + Hexadecanoate (n-C16:0) in the cytosol. Lysophospholipase L2 (2-acylglycerophosphoethanolamine, n-C16:0) (EC 3.1.1.5), no gene assigned.
- 2-Acyl-sn-glycero-3-phosphoethanolamine (n-C16:1) + H2O => Sn-Glycero-3-phosphoethanolamine + H+ + Hexadecenoate (n-C16:1) in the cytosol. Lysophospholipase L2 (2-acylglycerophosphoethanolamine, n-C16:1), no gene assigned.
- 2-Acyl-sn-glycero-3-phosphoethanolamine (n-C18:0) + H2O => Sn-Glycero-3-phosphoethanolamine + H+ + Octadecanoate (n-C18:0) in the cytosol. Lysophospholipase L2 (2-acylglycerophosphoethanolamine, n-C18:0) (EC 3.1.1.5), no gene assigned.
- 2-Acyl-sn-glycero-3-phosphoglycerol (n-C12:0) + H2O => Dodecanoate (n-C12:0) + Glycerophosphoglycerol + H+ in the cytosol. Lysophospholipase L2 (2-acylglycerophosphoglycerol, n-C12:0), no gene assigned.
- Glycerophosphoglycerol + H2O => Glycerol + Glycerol 3-phosphate + H+ in the cytosol. Glycerophosphodiester phosphodiesterase (Glycerophosphoglycerol) (EC 3.1.4.46), encoded by NZ_JVGP01000013_1_221.
- 2-Acyl-sn-glycero-3-phosphoglycerol (n-C14:0) + H2O => Glycerophosphoglycerol + H+ + Tetradecanoate (n-C14:0) in the cytosol. Lysophospholipase L2 (2-acylglycerophosphoglycerol, n-C14:0), no gene assigned.
- 2-Acyl-sn-glycero-3-phosphoglycerol (n-C14:1) + H2O => Glycerophosphoglycerol + H+ + Tetradecenoate (n-C14:1) in the cytosol. Lysophospholipase L2 (2-acylglycerophosphoglycerol, n-C14:1), no gene assigned.
- 2-Acyl-sn-glycero-3-phosphoglycerol (n-C16:0) + H2O => Glycerophosphoglycerol + H+ + Hexadecanoate (n-C16:0) in the cytosol. Lysophospholipase L2 (2-acylglycerophosphoglycerol, n-C16:0), no gene assigned.
- 2-Acyl-sn-glycero-3-phosphoglycerol (n-C16:1) + H2O => Glycerophosphoglycerol + H+ + Hexadecenoate (n-C16:1) in the cytosol. Lysophospholipase L2 (2-acylglycerophosphoglycerol, n-C16:1), no gene assigned.
- 2-Acyl-sn-glycero-3-phosphoglycerol (n-C18:0) + H2O => Glycerophosphoglycerol + H+ + Octadecanoate (n-C18:0) in the cytosol. Lysophospholipase L2 (2-acylglycerophosphoglycerol, n-C18:0), no gene assigned.
- 2-Acyl-sn-glycero-3-phosphoglycerol (n-C18:1) + H2O => Glycerophosphoglycerol + H+ + Octadecenoate (n-C18:1) in the cytosol. Lysophospholipase L2 (2-acylglycerophosphoglycerol, n-C18:1), no gene assigned.
- H2O + Phosphatidylglycerophosphate (didodecanoyl, n-C12:0) => Phosphatidylglycerol (didodecanoyl, n-C12:0) + Phosphate in the periplasm. Phosphatidylglycerol phosphate phosphatase (periplasm, n-C14:0) (EC 3.1.3.27), no gene assigned.
- 2 Phosphatidylglycerol (didodecanoyl, n-C12:0) <=> Cardiolipin (tetradodecanoyl, n-C12:0) + Glycerol in the periplasm. Cardiolipin synthase (periplasmic, n-C12:0), no gene assigned.
- Cardiolipin (tetradodecanoyl, n-C12:0) + H2O => H+ + 1,2-didodecanoyl-sn-glycerol 3-phosphate + Phosphatidylglycerol (didodecanoyl, n-C12:0) in the periplasm. Cardiolipin hydrolase (periplasm, n-C12:0), no gene assigned.
- H2O + 1,2-didodecanoyl-sn-glycerol 3-phosphate => 1,2-Diacyl-sn-glycerol (didodecanoyl, n-C12:0) + Phosphate in the periplasm. Phosphatidate phosphatase (periplasmic, n-C12:0), no gene assigned.
- H2O + 1,2-didodecanoyl-sn-glycerol 3-phosphate => 2-dodecanoyl-sn-glycerol 3-phosphate + Dodecanoate (n-C12:0) in the periplasm. Phospholipase A1 (phosphatidate, n-C12:0) (periplasm) (EC 3.1.1.32), no gene assigned.
- H2O + 1,2-didodecanoyl-sn-glycerol 3-phosphate => 1-dodecanoyl-sn-glycerol 3-phosphate + Dodecanoate (n-C12:0) + H+ in the periplasm. Phospholipase A2 (phosphatidate, n-C12:0) (periplasm) (EC 3.1.1.4), no gene assigned.
- 1-dodecanoyl-sn-glycerol 3-phosphate + H2O => Dodecanoate (n-C12:0) + Glycerol 3-phosphate + H+ in the periplasm. Lysophospholipase L1 (2-acylglycerophosphotidate, n-C12:0) (periplasm) (EC 3.1.1.5), no gene assigned.
- H2O + Phosphatidylglycerol (didodecanoyl, n-C12:0) => 2-Acyl-sn-glycero-3-phosphoglycerol (n-C12:0) + Dodecanoate (n-C12:0) + H+ in the periplasm. Phospholipase A1 (phosphatidylglycerol, n-C12:0) (periplasm), no gene assigned.
- H2O + Phosphatidylglycerol (didodecanoyl, n-C12:0) => 1-Acyl-sn-glycero-3-phosphoglycerol (n-C12:0) + Dodecanoate (n-C12:0) + H+ in the periplasm. Phospholipase A2 (phosphatidylglycerol, n-C12:0) (periplasm), no gene assigned.
- 1-Acyl-sn-glycero-3-phosphoglycerol (n-C12:0) + H2O => Dodecanoate (n-C12:0) + Glycerophosphoglycerol + H+ in the periplasm. Lysophospholipase L1 (2-acylglycerophosphoglycerol, n-C12:0) (periplasm), no gene assigned.
- 2 Phosphatidylglycerol (ditetradecanoyl, n-C14:0) <=> Cardiolipin (tetratetradecanoyl, n-C14:0) + Glycerol in the periplasm. Cardiolipin synthase (periplasmic, n-C14:0), no gene assigned.
- Cardiolipin (tetratetradecanoyl, n-C14:0) + H2O => H+ + 1,2-ditetradecanoyl-sn-glycerol 3-phosphate + Phosphatidylglycerol (ditetradecanoyl, n-C14:0) in the periplasm. Cardiolipin hydrolase (periplasm, n-C14:0), no gene assigned.
- H2O + 1,2-ditetradecanoyl-sn-glycerol 3-phosphate => 1,2-Diacyl-sn-glycerol (ditetradecanoyl, n-C14:0) + Phosphate in the periplasm. Phosphatidate phosphatase (periplasmic, n-C14:0), no gene assigned.
- H2O + 1,2-ditetradecanoyl-sn-glycerol 3-phosphate => 1-tetradecanoyl-sn-glycerol 3-phosphate + H+ + Tetradecanoate (n-C14:0) in the periplasm. Phospholipase A2 (phosphatidate, n-C14:0) (periplasm) (EC 3.1.1.4), no gene assigned.
- 1-tetradecanoyl-sn-glycerol 3-phosphate + H2O => Glycerol 3-phosphate + H+ + Tetradecanoate (n-C14:0) in the periplasm. Lysophospholipase L1 (2-acylglycerophosphotidate, n-C14:0) (periplasm) (EC 3.1.1.5), no gene assigned.
- H2O + Phosphatidylglycerol (ditetradecanoyl, n-C14:0) => 2-Acyl-sn-glycero-3-phosphoglycerol (n-C14:0) + H+ + Tetradecanoate (n-C14:0) in the periplasm. Phospholipase A1 (phosphatidylglycerol, n-C14:0) (periplasm), no gene assigned.
- H2O + Phosphatidylglycerol (ditetradecanoyl, n-C14:0) => 1-Acyl-sn-glycero-3-phosphoglycerol (n-C14:0) + H+ + Tetradecanoate (n-C14:0) in the periplasm. Phospholipase A2 (phosphatidylglycerol, n-C14:0) (periplasm), no gene assigned.
- 1-Acyl-sn-glycero-3-phosphoglycerol (n-C14:0) + H2O => Glycerophosphoglycerol + H+ + Tetradecanoate (n-C14:0) in the periplasm. Lysophospholipase L1 (2-acylglycerophosphoglycerol, n-C14:0) (periplasm), no gene assigned.
- 2 Phosphatidylglycerol (ditetradec-7-enoyl, n-C14:1) <=> Cardiolipin (tetratetradec-7-enoyl, n-C14:1) + Glycerol in the periplasm. Cardiolipin synthase (periplasmic, n-C14:1), no gene assigned.
- Cardiolipin (tetratetradec-7-enoyl, n-C14:1) + H2O => H+ + 1,2-ditetradec-7-enoyl-sn-glycerol 3-phosphate + Phosphatidylglycerol (ditetradec-7-enoyl, n-C14:1) in the periplasm. Cardiolipin hydrolase (periplasm, n-C14:1), no gene assigned.
- H2O + 1,2-ditetradec-7-enoyl-sn-glycerol 3-phosphate => 1,2-Diacyl-sn-glycerol (ditetradec-7-enoyl, n-C14:1) + Phosphate in the periplasm. Phosphatidate phosphatase (periplasmic, n-C14:1), no gene assigned.
- H2O + 1,2-ditetradec-7-enoyl-sn-glycerol 3-phosphate => 1-tetradec-7-enoyl-sn-glycerol 3-phosphate + H+ + Tetradecenoate (n-C14:1) in the periplasm. Phospholipase A2 (phosphatidate, n-C14:1) (periplasm) (EC 3.1.1.4), no gene assigned.
- 1-tetradec-7-enoyl-sn-glycerol 3-phosphate + H2O => Glycerol 3-phosphate + H+ + Tetradecenoate (n-C14:1) in the periplasm. Lysophospholipase L1 (2-acylglycerophosphotidate, n-C14:1) (periplasm) (EC 3.1.1.5), no gene assigned.
- H2O + Phosphatidylglycerol (ditetradec-7-enoyl, n-C14:1) => 2-Acyl-sn-glycero-3-phosphoglycerol (n-C14:1) + H+ + Tetradecenoate (n-C14:1) in the periplasm. Phospholipase A1 (phosphatidylglycerol, n-C14:1) (periplasm), no gene assigned.
- H2O + Phosphatidylglycerol (ditetradec-7-enoyl, n-C14:1) => 1-Acyl-sn-glycero-3-phosphoglycerol (n-C14:1) + H+ + Tetradecenoate (n-C14:1) in the periplasm. Phospholipase A2 (phosphatidylglycerol, n-C14:1) (periplasm), no gene assigned.
- 1-Acyl-sn-glycero-3-phosphoglycerol (n-C14:1) + H2O => Glycerophosphoglycerol + H+ + Tetradecenoate (n-C14:1) in the periplasm. Lysophospholipase L1 (2-acylglycerophosphoglycerol, n-C14:1) (periplasm), no gene assigned.
- 2 Phosphatidylglycerol (dihexadecanoyl, n-C16:0) <=> Cardiolipin (tetrahexadecanoyl, n-C16:0) + Glycerol in the periplasm. Cardiolipin synthase (periplasmic, n-C16:0), no gene assigned.
- Cardiolipin (tetrahexadecanoyl, n-C16:0) + H2O => H+ + 1,2-dihexadecanoyl-sn-glycerol 3-phosphate + Phosphatidylglycerol (dihexadecanoyl, n-C16:0) in the periplasm. Cardiolipin hydrolase (periplasm, n-C16:0), no gene assigned.
- H2O + 1,2-dihexadecanoyl-sn-glycerol 3-phosphate => 1,2-Diacyl-sn-glycerol (dihexadecanoyl, n-C16:0) + Phosphate in the periplasm. Phosphatidate phosphatase (periplasmic, n-C16:0) (EC 3.1.3.4), no gene assigned.
- H2O + 1,2-dihexadecanoyl-sn-glycerol 3-phosphate => 2-hexadecanoyl-sn-glycerol 3-phosphate + Hexadecanoate (n-C16:0) in the periplasm. Phospholipase A1 (phosphatidate, n-C16:0) (periplasm) (EC 3.1.1.32), no gene assigned.
- H2O + 1,2-dihexadecanoyl-sn-glycerol 3-phosphate => 1-hexadecanoyl-sn-glycerol 3-phosphate + H+ + Hexadecanoate (n-C16:0) in the periplasm. Phospholipase A2 (phosphatidate, n-C16:0) (periplasm) (EC 3.1.1.4), no gene assigned.
- 1-hexadecanoyl-sn-glycerol 3-phosphate + H2O => Glycerol 3-phosphate + H+ + Hexadecanoate (n-C16:0) in the periplasm. Lysophospholipase L1 (2-acylglycerophosphotidate, n-C16:0) (periplasm) (EC 3.1.1.5), no gene assigned.
- H2O + Phosphatidylglycerol (dihexadecanoyl, n-C16:0) => 2-Acyl-sn-glycero-3-phosphoglycerol (n-C16:0) + H+ + Hexadecanoate (n-C16:0) in the periplasm. Phospholipase A1 (phosphatidylglycerol, n-C16:0) (periplasm), no gene assigned.
- H2O + Phosphatidylglycerol (dihexadecanoyl, n-C16:0) => 1-Acyl-sn-glycero-3-phosphoglycerol (n-C16:0) + H+ + Hexadecanoate (n-C16:0) in the periplasm. Phospholipase A2 (phosphatidylglycerol, n-C16:0) (periplasm), no gene assigned.
- 1-Acyl-sn-glycero-3-phosphoglycerol (n-C16:0) + H2O => Glycerophosphoglycerol + H+ + Hexadecanoate (n-C16:0) in the periplasm. Lysophospholipase L1 (2-acylglycerophosphoglycerol, n-C16:0) (periplasm), no gene assigned.
- 2 Phosphatidylglycerol (dihexadec-9-enoyl, n-C16:1) <=> Cardiolipin (tetrahexadec-9-enoyl, n-C16:1) + Glycerol in the periplasm. Cardiolipin synthase (periplasmic, n-C16:1), no gene assigned.
- Cardiolipin (tetrahexadec-9-enoyl, n-C16:1) + H2O => H+ + 1,2-dihexadec-9-enoyl-sn-glycerol 3-phosphate + Phosphatidylglycerol (dihexadec-9-enoyl, n-C16:1) in the periplasm. Cardiolipin hydrolase (periplasm, n-C16:1), no gene assigned.
- H2O + 1,2-dihexadec-9-enoyl-sn-glycerol 3-phosphate => 1,2-Diacyl-sn-glycerol (dihexadec-9-enoyl, n-C16:1) + Phosphate in the periplasm. Phosphatidate phosphatase (periplasmic, n-C16:1), no gene assigned.
- H2O + 1,2-dihexadec-9-enoyl-sn-glycerol 3-phosphate => 2-hexadec-9-enoyl-sn-glycerol 3-phosphate + Hexadecenoate (n-C16:1) in the periplasm. Phospholipase A1 (phosphatidate, n-C16:1) (periplasm), no gene assigned.
- H2O + 1,2-dihexadec-9-enoyl-sn-glycerol 3-phosphate => 1-hexadec-9-enoyl-sn-glycerol 3-phosphate + H+ + Hexadecenoate (n-C16:1) in the periplasm. Phospholipase A2 (phosphatidate, n-C16:1) (periplasm), no gene assigned.
- 1-hexadec-9-enoyl-sn-glycerol 3-phosphate + H2O => Glycerol 3-phosphate + H+ + Hexadecenoate (n-C16:1) in the periplasm. Lysophospholipase L1 (2-acylglycerophosphotidate, n-C16:1) (periplasm), no gene assigned.
- H2O + Phosphatidylglycerol (dihexadec-9-enoyl, n-C16:1) => 2-Acyl-sn-glycero-3-phosphoglycerol (n-C16:1) + H+ + Hexadecenoate (n-C16:1) in the periplasm. Phospholipase A1 (phosphatidylglycerol, n-C16:1) (periplasm), no gene assigned.
- H2O + Phosphatidylglycerol (dihexadec-9-enoyl, n-C16:1) => 1-Acyl-sn-glycero-3-phosphoglycerol (n-C16:1) + H+ + Hexadecenoate (n-C16:1) in the periplasm. Phospholipase A2 (phosphatidylglycerol, n-C16:1) (periplasm), no gene assigned.
- 1-Acyl-sn-glycero-3-phosphoglycerol (n-C16:1) + H2O => Glycerophosphoglycerol + H+ + Hexadecenoate (n-C16:1) in the periplasm. Lysophospholipase L1 (2-acylglycerophosphoglycerol, n-C16:1) (periplasm), no gene assigned.
- 2 Phosphatidylglycerol (dioctadecanoyl, n-C18:0) <=> Cardiolipin (tetraoctadecanoyl, n-C18:0) + Glycerol in the periplasm. Cardiolipin synthase (periplasmic, n-C18:0), no gene assigned.
- Cardiolipin (tetraoctadecanoyl, n-C18:0) + H2O => H+ + 1,2-dioctadecanoyl-sn-glycerol 3-phosphate + Phosphatidylglycerol (dioctadecanoyl, n-C18:0) in the periplasm. Cardiolipin hydrolase (periplasm, n-C18:0), no gene assigned.
- H2O + 1,2-dioctadecanoyl-sn-glycerol 3-phosphate => 1,2-Diacyl-sn-glycerol (dioctadecanoyl, n-C18:0) + Phosphate in the periplasm. Phosphatidate phosphatase (periplasmic, n-C18:0), no gene assigned.
- H2O + 1,2-dioctadecanoyl-sn-glycerol 3-phosphate => 1-octadecanoyl-sn-glycerol 3-phosphate + H+ + Octadecanoate (n-C18:0) in the periplasm. Phospholipase A2 (phosphatidate, n-C18:0) (periplasm) (EC 3.1.1.4), no gene assigned.
- 1-octadecanoyl-sn-glycerol 3-phosphate + H2O => Glycerol 3-phosphate + H+ + Octadecanoate (n-C18:0) in the periplasm. Lysophospholipase L1 (2-acylglycerophosphotidate, n-C18:0) (periplasm) (EC 3.1.1.5), no gene assigned.
- H2O + Phosphatidylglycerol (dioctadecanoyl, n-C18:0) => 2-Acyl-sn-glycero-3-phosphoglycerol (n-C18:0) + H+ + Octadecanoate (n-C18:0) in the periplasm. Phospholipase A1 (phosphatidylglycerol, n-C18:0) (periplasm), no gene assigned.
- H2O + Phosphatidylglycerol (dioctadecanoyl, n-C18:0) => 1-Acyl-sn-glycero-3-phosphoglycerol (n-C18:0) + H+ + Octadecanoate (n-C18:0) in the periplasm. Phospholipase A2 (phosphatidylglycerol, n-C18:0) (periplasm), no gene assigned.
- 1-Acyl-sn-glycero-3-phosphoglycerol (n-C18:0) + H2O => Glycerophosphoglycerol + H+ + Octadecanoate (n-C18:0) in the periplasm. Lysophospholipase L1 (2-acylglycerophosphoglycerol, n-C18:0) (periplasm), no gene assigned.
- 2 Phosphatidylglycerol (dioctadec-11-enoyl, n-C18:1) <=> Cardiolipin (tetraoctadec-11-enoyl, n-C18:1) + Glycerol in the periplasm. Cardiolipin synthase (periplasmic, n-C18:1), no gene assigned.
- Cardiolipin (tetraoctadec-11-enoyl, n-C18:1) + H2O => H+ + 1,2-dioctadec-11-enoyl-sn-glycerol 3-phosphate + Phosphatidylglycerol (dioctadec-11-enoyl, n-C18:1) in the periplasm. Cardiolipin hydrolase (periplasm, n-C18:1), no gene assigned.
- H2O + 1,2-dioctadec-11-enoyl-sn-glycerol 3-phosphate => 1,2-Diacyl-sn-glycerol (dioctadec-11-enoyl, n-C18:1) + Phosphate in the periplasm. Phosphatidate phosphatase (periplasmic, n-C18:1), no gene assigned.
- H2O + 1,2-dioctadec-11-enoyl-sn-glycerol 3-phosphate => 1-octadec-11-enoyl-sn-glycerol 3-phosphate + H+ + Octadecenoate (n-C18:1) in the periplasm. Phospholipase A2 (phosphatidate, n-C18:1) (periplasm), no gene assigned.
- 1-octadec-11-enoyl-sn-glycerol 3-phosphate + H2O => Glycerol 3-phosphate + H+ + Octadecenoate (n-C18:1) in the periplasm. Lysophospholipase L1 (2-acylglycerophosphotidate, n-C18:1) (periplasm), no gene assigned.
- H2O + Phosphatidylglycerol (dioctadec-11-enoyl, n-C18:1) => 2-Acyl-sn-glycero-3-phosphoglycerol (n-C18:1) + H+ + Octadecenoate (n-C18:1) in the periplasm. Phospholipase A1 (phosphatidylglycerol, n-C18:1) (periplasm), no gene assigned.
- H2O + Phosphatidylglycerol (dioctadec-11-enoyl, n-C18:1) => 1-Acyl-sn-glycero-3-phosphoglycerol (n-C18:1) + H+ + Octadecenoate (n-C18:1) in the periplasm. Phospholipase A2 (phosphatidylglycerol, n-C18:1) (periplasm), no gene assigned.
- 1-Acyl-sn-glycero-3-phosphoglycerol (n-C18:1) + H2O => Glycerophosphoglycerol + H+ + Octadecenoate (n-C18:1) in the periplasm. Lysophospholipase L1 (2-acylglycerophosphoglycerol, n-C18:1) (periplasm), no gene assigned.
- H2O + Phosphatidylglycerophosphate (ditetradecanoyl, n-C14:0) => Phosphatidylglycerol (ditetradecanoyl, n-C14:0) + Phosphate in the periplasm. Phosphatidylglycerol phosphate phosphatase (periplasm, n-C14:0), no gene assigned.
- H2O + Phosphatidylglycerophosphate (ditetradec-7-enoyl, n-C14:1) => Phosphatidylglycerol (ditetradec-7-enoyl, n-C14:1) + Phosphate in the periplasm. Phosphatidylglycerol phosphate phosphatase (periplasm, n-C14:1), no gene assigned.
- H2O + Phosphatidylglycerophosphate (dihexadecanoyl, n-C16:0) => Phosphatidylglycerol (dihexadecanoyl, n-C16:0) + Phosphate in the periplasm. Phosphatidylglycerol phosphate phosphatase (periplasm, n-C16:0) (EC 3.1.3.27), no gene assigned.
- H2O + Phosphatidylglycerophosphate (dihexadec-9-enoyl, n-C16:1) => Phosphatidylglycerol (dihexadec-9-enoyl, n-C16:1) + Phosphate in the periplasm. Phosphatidylglycerol phosphate phosphatase (periplasm, n-C16:1) (EC 3.1.3.27), no gene assigned.
- H2O + Phosphatidylglycerophosphate (dioctadecanoyl, n-C18:0) => Phosphatidylglycerol (dioctadecanoyl, n-C18:0) + Phosphate in the periplasm. Phosphatidylglycerol phosphate phosphatase (periplasm, n-C18:0) (EC 3.1.3.27), no gene assigned.
- H2O + Phosphatidylglycerophosphate (dioctadec-11-enoyl, n-C18:1) => Phosphatidylglycerol (dioctadec-11-enoyl, n-C18:1) + Phosphate in the periplasm. Phosphatidylglycerol phosphate phosphatase (periplasm, n-C18:1) (EC 3.1.3.27), no gene assigned.
- H2O + Phosphatidylethanolamine (didodecanoyl, n-C12:0) => 2-Acyl-sn-glycero-3-phosphoethanolamine (n-C12:0) + Dodecanoate (n-C12:0) + H+ in the periplasm. Phospholipase A1 (phosphatidylethanolamine, n-C12:0) (periplasm), no gene assigned.
- H2O + Phosphatidylethanolamine (ditetradecanoyl, n-C14:0) => 2-Acyl-sn-glycero-3-phosphoethanolamine (n-C14:0) + H+ + Tetradecanoate (n-C14:0) in the periplasm. Phospholipase A1 (phosphatidylethanolamine, n-C14:0) (periplasm), no gene assigned.
- H2O + Phosphatidylethanolamine (ditetradec-7-enoyl, n-C14:1) => 2-Acyl-sn-glycero-3-phosphoethanolamine (n-C14:1) + H+ + Tetradecenoate (n-C14:1) in the periplasm. Phospholipase A1 (phosphatidylethanolamine, n-C14:1) (periplasm), no gene assigned.
- H2O + Phosphatidylethanolamine (dihexadecanoyl, n-C16:0) => 2-Acyl-sn-glycero-3-phosphoethanolamine (n-C16:0) + H+ + Hexadecanoate (n-C16:0) in the periplasm. Phospholipase A1 (phosphatidylethanolamine, n-C16:0) (periplasm) (EC 3.1.1.32), no gene assigned.
- H2O + Phosphatidylethanolamine (dihexadec-9enoyl, n-C16:1) => 2-Acyl-sn-glycero-3-phosphoethanolamine (n-C16:1) + H+ + Hexadecenoate (n-C16:1) in the periplasm. Phospholipase A1 (phosphatidylethanolamine, n-C16:1) (periplasm), no gene assigned.
- H2O + Phosphatidylethanolamine (dioctadecanoyl, n-C18:0) => 2-Acyl-sn-glycero-3-phosphoethanolamine (n-C18:0) + H+ + Octadecanoate (n-C18:0) in the periplasm. Phospholipase A1 (phosphatidylethanolamine, n-C18:0) (periplasm) (EC 3.1.1.32), no gene assigned.
- H2O + Phosphatidylethanolamine (dioctadec-11-enoyl, n-C18:1) => 2-Acyl-sn-glycero-3-phosphoethanolamine (n-C18:1) + H+ + Octadecenoate (n-C18:1) in the periplasm. Phospholipase A1 (phosphatidylethanolamine, n-C18:1) (periplasm), no gene assigned.
- H2O + Phosphatidylethanolamine (didodecanoyl, n-C12:0) => 1-Acyl-sn-glycero-3-phosphoethanolamine (n-C12:0) + Dodecanoate (n-C12:0) + H+ in the periplasm. Phospholipase A2 (phosphatidylethanolamine, n-C12:0) (periplasm), no gene assigned.
- 1-Acyl-sn-glycero-3-phosphoethanolamine (n-C12:0) + H2O => Dodecanoate (n-C12:0) + Sn-Glycero-3-phosphoethanolamine + H+ in the periplasm. Lysophospholipase L1 (2-acylglycerophosphoethanolamine, n-C12:0) (periplasm), no gene assigned.
- H2O + Phosphatidylethanolamine (ditetradecanoyl, n-C14:0) => 1-Acyl-sn-glycero-3-phosphoethanolamine (n-C14:0) + H+ + Tetradecanoate (n-C14:0) in the periplasm. Phospholipase A2 (phosphatidylethanolamine, n-C14:0) (periplasm), no gene assigned.
- 1-Acyl-sn-glycero-3-phosphoethanolamine (n-C14:0) + H2O => Sn-Glycero-3-phosphoethanolamine + H+ + Tetradecanoate (n-C14:0) in the periplasm. Lysophospholipase L1 (2-acylglycerophosphoethanolamine, n-C14:0) (periplasm), no gene assigned.
- H2O + Phosphatidylethanolamine (dihexadecanoyl, n-C16:0) => 1-Acyl-sn-glycero-3-phosphoethanolamine (n-C16:0) + H+ + Hexadecanoate (n-C16:0) in the periplasm. Phospholipase A2 (phosphatidylethanolamine, n-C16:0) (periplasm), no gene assigned.
- 1-Acyl-sn-glycero-3-phosphoethanolamine (n-C16:0) + H2O => Sn-Glycero-3-phosphoethanolamine + H+ + Hexadecanoate (n-C16:0) in the periplasm. Lysophospholipase L1 (2-acylglycerophosphoethanolamine, n-C16:0) (periplasm), no gene assigned.
- H2O + Phosphatidylethanolamine (dioctadecanoyl, n-C18:0) => 1-Acyl-sn-glycero-3-phosphoethanolamine (n-C18:0) + H+ + Octadecanoate (n-C18:0) in the periplasm. Phospholipase A2 (phosphatidylethanolamine, n-C18:0) (periplasm), no gene assigned.
- 1-Acyl-sn-glycero-3-phosphoethanolamine (n-C18:0) + H2O => Sn-Glycero-3-phosphoethanolamine + H+ + Octadecanoate (n-C18:0) in the periplasm. Lysophospholipase L1 (2-acylglycerophosphoethanolamine, n-C18:0) (periplasm), no gene assigned.
- H2O + Phosphatidylethanolamine (dioctadec-11-enoyl, n-C18:1) => 1-Acyl-sn-glycero-3-phosphoethanolamine (n-C18:1) + H+ + Octadecenoate (n-C18:1) in the periplasm. Phospholipase A2 (phosphatidylethanolamine, n-C18:1) (periplasm), no gene assigned.
- 1-Acyl-sn-glycero-3-phosphoethanolamine (n-C18:1) + H2O => Sn-Glycero-3-phosphoethanolamine + H+ + Octadecenoate (n-C18:1) in the periplasm. Lysophospholipase L1 (2-acylglycerophosphoethanolamine, n-C18:1) (periplasm), no gene assigned.

Subsystem: Glycerophospholipid metabolism